Transport, Inner Membrane in an organism or community that the file does not name
Subsystem of ModelinRefCondition_pppg9 (SystemsBioinformatics/cbmpy), a genome-scale metabolic model of an organism or community that the file does not name. It holds 23 reactions.
The model file names no subsystems; reactions are grouped by the subsystem or pathway that their identifiers have in BiGG, VMH, KEGG or MetaCyc, so a group may be only a fragment of its pathway.

- L-Glutamate [periplasm] + Sodium [periplasm] -> L-Glutamate [cytosol] + Sodium [cytosol]. Na+/glutamate symport (periplasm), no gene assigned.
- H2 [periplasm] <-> H2 [cytosol]. hydrogen transport, no gene assigned.
- H+ [periplasm] + Mn2+ [periplasm] -> H+ [cytosol] + Mn2+ [cytosol]. manganese (Mn+2) transport in via proton symport (periplasm), no gene assigned.
- ATP [cytosol] + H2O [cytosol] + Bicarbonate [periplasm] -> ADP [cytosol] + H+ [cytosol] + Bicarbonate [cytosol] + Phosphate [cytosol]. Bicarbonate transport via ABC system (periplasm), no gene assigned.
- Sodium [periplasm] + Bicarbonate [periplasm] -> Bicarbonate [cytosol] + Sodium [cytosol]. Bicarbonate transport (Na/HCO3 cotransport periplasme), no gene assigned.
- ATP [cytosol] + H2O [cytosol] + L-Histidine [periplasm] -> ADP [cytosol] + H+ [cytosol] + Phosphate [cytosol] + L-Histidine [cytosol]. L-histidine transport via ABC system (periplasm) (EC 3.6.3.21), no gene assigned.
- H+ [periplasm] + Putrescine [periplasm] -> H+ [cytosol] + Putrescine [cytosol]. putrescine transport in via proton symport, no gene assigned.
- ATP [cytosol] + H2O [cytosol] + L-Proline [periplasm] -> ADP [cytosol] + H+ [cytosol] + Phosphate [cytosol] + L-Proline [cytosol]. L-proline transport via ABC system (periplasm), no gene assigned.
- H+ [periplasm] + Acetate [periplasm] <-> H+ [cytosol] + Acetate [cytosol]. acetate reversible transport via proton symport (periplasm), no gene assigned.
- ATP [cytosol] + H2O [cytosol] + L-Alanine [periplasm] -> ADP [cytosol] + H+ [cytosol] + Phosphate [cytosol] + L-Alanine [cytosol]. L-alanine transport via ABC system (periplasm), no gene assigned.
- H+ [periplasm] + D-Glucose [periplasm] <-> D-Glucose [cytosol] + H+ [cytosol]. D-glucose transport in via proton symport (periplasm), no gene assigned.
- ATP [cytosol] + H2O [cytosol] + Putrescine [periplasm] -> ADP [cytosol] + H+ [cytosol] + Phosphate [cytosol] + Putrescine [cytosol]. putrescine transport via ABC system (periplasm) (EC 3.6.3.31), no gene assigned.
- ATP [cytosol] + H2O [cytosol] + L-Leucine [periplasm] -> ADP [cytosol] + H+ [cytosol] + Phosphate [cytosol] + L-Leucine [cytosol]. L-leucine transport via ABC system (periplasm), no gene assigned.
- CO2 [cytosol] -> CO2 [periplasm]. CO2 transport via diffusion ( cytosol to periplasm ), no gene assigned.
- ATP [cytosol] + H2O [cytosol] + L-Arginine [periplasm] -> ADP [cytosol] + H+ [cytosol] + Phosphate [cytosol] + L-Arginine [cytosol]. L-arginine transport via ABC system (periplasm) (EC 3.6.3.21), no gene assigned.
- Carbon monoxide [periplasm] <-> Carbon monoxide [cytosol]. co transport via diffusion (periplasm to cytosol), no gene assigned.
- ATP [cytosol] + H2O [cytosol] + L-Lysine [periplasm] -> ADP [cytosol] + H+ [cytosol] + Phosphate [cytosol] + L-Lysine [cytosol]. L-lysine transport via ABC system (periplasm) (EC 3.6.3.21), no gene assigned.
- ATP [cytosol] + H2O [cytosol] + Calcium [periplasm] -> ADP [cytosol] + H+ [cytosol] + Phosphate [cytosol] + Calcium [cytosol]. calcium transport via ABC system (periplasm) (EC 3.6.3, 3.6.3.8), no gene assigned.
- ATP [cytosol] + H2O [cytosol] + Nitrate [periplasm] -> ADP [cytosol] + H+ [cytosol] + Phosphate [cytosol] + Nitrate [cytosol]. Nitrate transport via ABC system (periplasm) (EC 3.6.3.26), no gene assigned.
- ATP [cytosol] + H2O [cytosol] + Spermidine [periplasm] -> ADP [cytosol] + H+ [cytosol] + Phosphate [cytosol] + Spermidine [cytosol]. spermidine transport via ABC system (periplasm) (EC 3.6.3.31), no gene assigned.
- H2O [periplasm] <-> H2O [cytosol]. H2O transport via diffusion (periplasm), no gene assigned.
- ATP [cytosol] + H2O [cytosol] + L-Glutamine [periplasm] -> ADP [cytosol] + H+ [cytosol] + Phosphate [cytosol] + L-Glutamine [cytosol]. L-glutamine transport via ABC system (periplasm) (EC 3.6.3.21), no gene assigned.
- H+ [periplasm] + Cyanate [periplasm] -> H+ [cytosol] + Cyanate [cytosol]. Cyanate transport via proton symport (periplasm), no gene assigned.